iCTB272 (ssbio/c_trachomatis): D-Glutamine and D-glutamate metabolism
Organism: an organism or community that the file does not name
3 reactions and 2 genes.
The model file names no subsystems; reactions are grouped by the subsystem or pathway that their identifiers have in BiGG, VMH, KEGG or MetaCyc, so a group may be only a fragment of its pathway.

- ATP + L-Alanine + UDP-MurNAc -> ADP + Phosphate + H+ + UDP-N-acetylmuramoyl-L-alanine in the cytosol. UDP-N-acetylmuramate:L-alanine ligase (ADP-forming) (EC 6.3.2.8), encoded by CTL0131.
- ATP + D-Glutamate + UDP-N-acetylmuramoyl-L-alanine -> ADP + Phosphate + H+ + UDP-N-acetylmuramoyl-L-alanyl-D-glutamate in the cytosol. UDP-N-acetylmuramoyl-L-alanine:D-glutamate ligase(ADP-forming) (EC 6.3.2.9), encoded by CTL0127.
- L-Glutamate -> D-Glutamate in the cytosol. glutamate racemase (EC 5.1.1.3), no gene assigned.